One subsystem of Path2Models BMID000000141768, a genome-scale metabolic model of Prevotella melaninogenica (strain ATCC 25845 / DSM 7089 / JCM 6325 / VPI 2381 / B282): 4 reactions and 3 genes.
The model assigns no subsystems; reactions are grouped by the KEGG pathway of their KEGG reaction, so a group may be only a fragment of its pathway. Arrows are two-way because the pipeline did not curate directions.

- H2O + MNXM9283 <-> N-Acetylgalactosamine + MNXM9321 in the intracellular. MNXR17586_i (EC 3.2.1.35), encoded by HMPREF0659_RS00235 [HMPREF0659_A5046].
- H2O + MNXM7898 <-> MNXM9321 + N-Acetylgalactosamine 4-sulfate in the intracellular. MNXR60523_i (EC 3.2.1.35), encoded by HMPREF0659_RS00235 [HMPREF0659_A5046].
- H2O + MNXM9280 <-> N-acetyl-D-galactosamine + MNXM9325 in the intracellular. R07809_c (EC 3.2.1.52), encoded by HMPREF0659_RS07255 [HMPREF0659_A6443] or HMPREF0659_RS11070 [HMPREF0659_A7194].
- H2O + MNXM7904 <-> N-acetyl-D-galactosamine + MNXM9325 in the intracellular. R07810_c (EC 3.2.1.52), encoded by HMPREF0659_RS07255 [HMPREF0659_A6443] or HMPREF0659_RS11070 [HMPREF0659_A7194].

Subsystem: Glycosaminoglycan degradation